One subsystem of AGORA2 Streptococcus agalactiae MRI Z1 206, a genome-scale metabolic model of Streptococcus agalactiae MRI Z1 206, version 2.01: 19 reactions and 12 genes.

1. beta-fructofuranosidase, EC 3.2.1.26
   H2O + Sucrose 6-phosphate -> D-Fructose + D-Glucose 6-phosphate  (cytosol)
   MetaNetX MNXR82862

2. glycogen synthase (ADPGlc), EC 2.4.1.21
   ADP alpha-D-glucoside(2-) -> ADP + Glycogen + H+  (cytosol)
   Genes: SAG0119_RS0100410
   MetaNetX MNXR80378

3. glycogen phosphorylase
   Glycogen + phosphate -> D-Glucose 1-phosphate  (cytosol)
   Genes: glgP or SAG0119_RS0106800
   MetaNetX MNXR93939

4. 3 phospho D glyceroyl phosphate alpha D glucose 1 phosphate 6 phosphotransferase
   3-Phospho-D-glyceroyl phosphate + D-Glucose 1-phosphate -> 3-Phospho-D-glycerate + Alpha-D-Glucose 1,6-bisphosphate  (cytosol)
   Genes: SAG0119_RS0100125

5. D Glucose 1 phosphate D glucose 1 phosphate 6 phosphotransferase irreversible
   2 D-Glucose 1-phosphate + H+ -> Alpha-D-Glucose 1,6-bisphosphate + D-glucose  (cytosol)
   Genes: WP_001062640.1

6. Sucrose:sucrose 1F-beta-D-fructosyltransferase
   2 Sucrose <-> 1F-beta-D-Fructosylsucrose + D-glucose  (cytosol)
   Genes: QOR44_RS01680 or SAG0119_RS0109005

7. Maltodextrin phosphorylase (maltopentaose), EC 2.4.1.1
   maltopentaose + phosphate <-> D-Glucose 1-phosphate + Maltotetraose  (cytosol)
   Genes: SAG0119_RS0106800 or glgP
   MetaNetX MNXR83380

8. Maltodextrin phosphorylase (maltohexaose), EC 2.4.1.1
   Maltohexaose + phosphate <-> D-Glucose 1-phosphate + maltopentaose  (cytosol)
   Genes: glgP or SAG0119_RS0106800
   MetaNetX MNXR39735

9. Maltodextrin phosphorylase (maltoheptaose), EC 2.4.1.1
   maltoheptaose + phosphate <-> D-Glucose 1-phosphate + Maltohexaose  (cytosol)
   Genes: SAG0119_RS0106800 or glgP
   MetaNetX MNXR39736

10. Amylomaltase (maltohexaose), EC 2.4.1.25
   Maltose + Maltohexaose -> D-glucose + maltoheptaose  (cytosol)
   Genes: SAG0119_RS0106795
   MetaNetX MNXR94166

11. Amylomaltase (maltopentaose), EC 2.4.1.25
   Maltose + maltopentaose -> D-glucose + Maltohexaose  (cytosol)
   Genes: SAG0119_RS0106795
   MetaNetX MNXR94165

12. Amylomaltase (maltotetraose), EC 2.4.1.25
   Maltose + Maltotetraose -> D-glucose + maltopentaose  (cytosol)
   Genes: SAG0119_RS0106795
   MetaNetX MNXR94164

13. maltose-6-phosphate hydrolase, EC 3.2.1.122
   H2O + Maltose 6-phosphate -> D-Glucose 6-phosphate + D-glucose  (cytosol)
   MetaNetX MNXR93691

14. Maltodextrin Glucosidase (Maltotriose), EC 3.2.1.20
   H2O + maltotriose -> D-glucose + Maltose  (cytosol)
   MetaNetX MNXR101619

15. Amylomaltase (maltotriose), EC 2.4.1.25
   Maltose + maltotriose -> D-glucose + Maltotetraose  (cytosol)
   Genes: SAG0119_RS0106795
   MetaNetX MNXR94163

16. maltose O-acetyltransferase, EC 2.3.1.79
   Acetyl-CoA + Maltose <-> Acetyl-maltose + CoA  (cytosol)
   Genes: SAG0119_RS0110005
   MetaNetX MNXR3392

17. pullulane hydrolysis by alpha-1,6 pullulanase and alpha-amylase, EC 3.2.1.41
   399 H2O + pullulan (n=1200 repeat units, alpha-1,4 and alph-1,6 bounds) -> 400 maltotriose  (extracellular space)

18. trehalose-6-phosphate hydrolase, EC 3.2.1.93
   H2O + alpha,alpha-Trehalose 6-phosphate -> D-Glucose 6-phosphate + D-glucose  (cytosol)
   Genes: SAG0119_RS0103800
   MetaNetX MNXR93690

19. Alpha, Alpha-Trehalase, EC 3.2.1.28
   H2O + Trehalose -> 2 D-glucose  (cytosol)
   Genes: WP_000966715.1 or SAG0119_RS0101280
   KEGG R06103; MetaNetX MNXR95163

Genes: SAG0119_RS0106795, SAG0119_RS0100125, WP_001062640.1, glgP, SAG0119_RS0106800, SAG0119_RS0100410, SAG0119_RS0110005, QOR44_RS01680, SAG0119_RS0109005, SAG0119_RS0103800, WP_000966715.1, SAG0119_RS0101280

Subsystem: Starch and sucrose metabolism